Folate metabolism in Salmonella enterica subsp arizonae serovar 62 z4 z23
Subsystem of AGORA2 Salmonella enterica subsp arizonae serovar 62 z4 z23, a genome-scale metabolic model of Salmonella enterica subsp arizonae serovar 62 z4 z23, version 2.01. It holds 24 reactions and 20 genes.

- chorismate + L-glutamine → 4-amino-4-deoxychorismate + L-glutamate in the cytosol. 4-amino-4-deoxychorismate synthase (EC 2.6.1.85), encoded by 41514.7.1054_22.peg or 41514.7.3942_21.peg.
- 4-amino-4-deoxychorismate → 4-Aminobenzoate + H+ + Pyruvate in the cytosol. 4-aminobenzoate synthase (EC 4.1.3.38), encoded by 41514.7.1716.peg.
- 2-Amino-4-hydroxy-6-hydroxymethyl-7,8-dihydropteridine + 4-Aminobenzoate → Dihydropteroate + H2O in the cytosol. dihydropteroate synthase (EC 2.5.1.15), encoded by SARI_RS20285.
- ATP + Dihydropteroate + L-glutamate → ADP + 7,8-Dihydrofolate + H+ + phosphate in the cytosol. dihydrofolate synthase (EC 6.3.2.12), encoded by 41514.7.509_11_19.peg.
- 7,8-Dihydrofolate + NADP+ ⇌ Folate + NADPH in the cytosol. dihydrofolate reductase (EC 1.5.1.3), encoded by SARI_RS13630.
- 7,8-Dihydrofolate + H+ + NADPH ⇌ NADP+ + 5,6,7,8-Tetrahydrofolate in the cytosol. Dihydrofolate Reductase (EC 1.5.1.3), encoded by 41514.7.2782_12.peg.
- ATP + L-glutamate + 5,6,7,8-Tetrahydrofolate → ADP + H+ + phosphate + Tetrahydrofolyl-[Glu](2) in the cytosol. TetrahydrofolateL-glutamate gamma-ligase (ADP-forming) (EC 6.3.2.17), encoded by 41514.7.509_11_19.peg.
- 5-Formiminotetrahydrofolate + L-glutamate ⇌ N-Formimidoyl-L-glutamate + H+ + 5,6,7,8-Tetrahydrofolate in the cytosol. Glutamate formiminotransferase (EC 2.1.2.5) @ Glutamate formyltransferase, no gene assigned.
- 2-Amino-4-hydroxy-6-hydroxymethyl-7,8-dihydropteridine diphosphate + 4-Aminobenzoate → Dihydropteroate + Diphosphate in the cytosol. dihydropteroate synthase (EC 2.5.1.15), encoded by 41514.7.4113.peg.
- 10-Formyltetrahydrofolate + ATP + 4 L-glutamate → 10-formyltetrahydrofolate-[Glu](5) + ADP + 3 H2O + H+ + phosphate in the cytosol. Folylpolyglutamate Synthetase (10Fthf) (EC 6.3.2.17), encoded by SARI_RS02510 and SARI_RS02510.
- 7,8-dihydroneopterin 3-triphosphate(4-) + 3 H2O → Dihydroneopterin + 2 H+ + 3 phosphate in the cytosol. alkaline phosphatase (Dihydroneopterin) (EC 3.1.3.1), encoded by SARI_RS23075.
- Dihydroneopterin → 2-Amino-4-hydroxy-6-hydroxymethyl-7,8-dihydropteridine + glycolaldehyde in the cytosol. dihydroneopterin aldolase (EC 4.1.2.25), encoded by 41514.7.4195_7.peg.
- 2-Amino-4-hydroxy-6-hydroxymethyl-7,8-dihydropteridine + ATP → 2-Amino-4-hydroxy-6-hydroxymethyl-7,8-dihydropteridine diphosphate + AMP + H+ in the cytosol. 2-amino-4-hydroxy-6-hydroxymethyldihydropteridine diphosphokinase (EC 2.7.6.3), encoded by 41514.7.2684.peg.
- meso-2,6-Diaminoheptanedioate + H2O + NADP+ ⇌ H+ + L-2-Amino-6-oxopimelate + NADPH + Ammonium in the cytosol. Meso-diaminopimelate D-dehydrogenase (EC 1.4.1.16), encoded by 41514.7.4402.peg or 41514.7.514.peg.
- 7,8-dihydroneopterin 3-triphosphate(4-) + H2O → Dihydroneopterin monophosphate + H+ + Diphosphate in the cytosol. Dihydroneopterin triphosphate pyrophosphatase (EC 3.6.1.-), encoded by 41514.7.987_3.peg.
- 5-formyltetrahydrofolate(2-) + ATP → ADP + 5,10-Methenyltetrahydrofolate + phosphate in the cytosol. 5-Formethyltetrahydrofolate Cyclo-Ligase (EC 6.3.3.2), encoded by SARI_RS21470.
- H2O + 5,10-Methenyltetrahydrofolate ⇌ 10-Formyltetrahydrofolate + H+ in the cytosol. Methenyltetrahydrofolate Cyclohydrolase (EC 3.5.4.9), encoded by SARI_RS11270 and SARI_RS11270.
- 10-Formyltetrahydrofolate + H2O → Formate + H+ + 5,6,7,8-Tetrahydrofolate in the cytosol. formyltetrahydrofolate deformylase (EC 3.5.1.10), encoded by SARI_RS05555.
- 5,10-Methylenetetrahydrofolate + NADP+ ⇌ 5,10-Methenyltetrahydrofolate + NADPH in the cytosol. Methylenetetrahydrofolate Dehydrogenase (NADP) (EC 1.5.1.5), encoded by SARI_RS11270 and SARI_RS11270.
- 5-Methyltetrahydrofolate + NADP+ ⇌ 2 H+ + 5,10-Methylenetetrahydrofolate + NADPH in the cytosol. methylenetetrahydrofolate reductase NADPH2 (EC 1.5.1.20), encoded by SARI_RS16585.
- GTP + H2O → Formamidopyrimidine nucleoside triphosphate in the cytosol. GTP 7, 8-8, 9-Dihydrolase (EC 3.5.4.16), encoded by SARI_RS03305.
- Formamidopyrimidine nucleoside triphosphate + H2O → 2,5-Diaminopyrimidine nucleoside triphosphate + Formate + H+ in the cytosol. Formamidopyrimidine Nucleoside Triphosphate 7, 8-8, 9-Dihydrolase (EC 3.5.4.16), encoded by SARI_RS03305.
- 2,5-Diaminopyrimidine nucleoside triphosphate → 2,5-Diamino-6-(5-triphosphoryl-3,4-trihydroxy-2-oxopentyl)- amino-4-oxopyrimidine in the cytosol. GTP 7, 8-8, 9-Dihydrolase (EC 3.5.4.16), encoded by SARI_RS03305.
- 7,8-dihydroneopterin 3-triphosphate(4-) + H2O → 2,5-Diamino-6-(5-triphosphoryl-3,4-trihydroxy-2-oxopentyl)- amino-4-oxopyrimidine in the cytosol. 2-Amino-4-Hydroxy-6- (Erythro-1, 2, 3-Trihydroxypropyl) Dihydropteridine Triphosphate 7, 8-8, 9-Dihydrolase (EC 3.5.4.16), encoded by SARI_RS03305.